Cardiolipin Biosynthesis CL(22:5(7Z,10Z,13Z,16Z,19Z)/22:5(7Z,10Z,13Z,16Z,19Z)/18:0/20:4(5Z,8Z,11Z,14Z)) (SMP0342225)

Organism: Mus musculus
Category: Metabolite Pathway / Metabolic

Summary:
Cardiolipin (CL) is an important component of the inner mitochondrial membrane where it constitutes about 20% of the total lipid composition. It is essential for the optimal function of numerous enzymes that are involved in mitochondrial energy metabolism (Wikipedia). Cardiolipin biosynthesis occurs mainly in the mitochondria, but there also exists an alternative synthesis route for CDP-diacylglycerol that takes place in the endoplasmic reticulum. This second route may supplement this pathway. All membrane-localized enzymes are coloured dark green in the image. First, dihydroxyacetone phosphate (or glycerone phosphate) from glycolysis is used by the cytosolic enzyme glycerol-3-phosphate dehydrogenase [NAD(+)] to synthesize sn-glycerol 3-phosphate. Second, the mitochondrial outer membrane enzyme glycerol-3-phosphate acyltransferase esterifies an acyl-group to the sn-1 position of sn-glycerol 3-phosphate to form 1-acyl-sn-glycerol 3-phosphate (lysophosphatidic acid or LPA). Third, the enzyme 1-acyl-sn-glycerol-3-phosphate acyltransferase converts LPA into phosphatidic acid (PA or 1,2-diacyl-sn-glycerol 3-phosphate) by esterifying an acyl-group to the sn-2 position of the glycerol backbone. PA is then transferred to the inner mitochondrial membrane to continue cardiolipin synthesis. Fourth, magnesium-dependent phosphatidate cytidylyltransferase catalyzes the conversion of PA into CDP-diacylglycerol. Fifth, CDP-diacylglycerol--glycerol-3-phosphate 3-phosphatidyltransferase synthesizes phosphatidylglycerophosphate (PGP). Sixth, phosphatidylglycerophosphatase and protein-tyrosine phosphatase dephosphorylates PGP to form phosphatidylglycerol (PG). Last, cardiolipin synthase catalyzes the synthesis of cardiolipin by transferring a phosphatidyl group from a second CDP-diacylglycerol to PG. It requires a divalent metal cation cofactor.

References:
PMID 3027100, PMID 3755721, PMID 3015943, PMID 1721057, PMID 16682971, PMID 16141072